# Biosynthesis of secondary metabolites - Acinetobacter dispersus (part 2 of 2)
KEGG pathway ads01110
Organism: Acinetobacter dispersus (Prokaryotes > Bacteria > other Gammaproteobacteria > Acinetobacter)
Projected from a reference pathway through KEGG orthologs, so not all of it need apply to this organism.
Only part of this genome's gene assignments is listed here.

Further reactions
- Acyl-carrier protein + Malonyl-CoA <=> Malonyl-[acyl-carrier protein]. Malonyl-CoA + Acyl-carrier protein <=> CoA + Malonyl-[acyl-carrier protein] (R01626, EC 2.3.1.39). Catalysed by [acyl-carrier-protein] S-malonyltransferase: fabD (FPL17_10135).
- Acetyl-CoA <=> Malonyl-CoA. ATP + Acetyl-CoA + HCO3- <=> ADP + Orthophosphate + Malonyl-CoA (R00742, EC 6.4.1.2). Catalysed by acetyl-CoA carboxylase, biotin carboxylase subunit: accC (FPL17_06410); acetyl-CoA carboxylase carboxyl transferase subunit alpha: FPL17_11095; acetyl-CoA carboxylase carboxyl transferase subunit beta: FPL17_17830; acetyl-CoA carboxylase biotin carboxyl carrier protein: accB (FPL17_06405); acetyl-CoA/propionyl-CoA/long-chain acyl-CoA carboxylase, biotin carboxylase, biotin carboxyl carrier protein: FPL17_01605.
- Acetate <=> Acetyl-CoA. ATP + Acetate + CoA <=> AMP + Diphosphate + Acetyl-CoA (R00235, EC 6.2.1.1). Catalysed by acetyl-CoA synthetase: FPL17_13730, acs (FPL17_15245).
- Propanoyl-CoA + Acetyl-CoA <=> 2-Methylacetoacetyl-CoA. Propanoyl-CoA + Acetyl-CoA <=> CoA + 2-Methylacetoacetyl-CoA (R00927, EC 2.3.1.16). Catalysed by acetyl-CoA acyltransferase: fadA.
- Acetaldehyde <=> Acetate. Acetaldehyde + NADP+ + H2O <=> Acetate + NADPH + H+ (R00711, EC 1.2.1.-). Catalysed by aldehyde dehydrogenase: FPL17_07610.
- Malonyl-CoA <=> Dodecanoyl-[acyl-carrier protein]. Malonyl-CoA + Acetyl-CoA <=> Dodecanoyl-[acyl-carrier protein] (R11671). Catalysed by 3-oxoacyl-[acyl-carrier protein] reductase: FPL17_05175, FPL17_07325, FPL17_09130, fabG (FPL17_10130), FPL17_15385; enoyl-[acyl-carrier protein] reductase I: FPL17_11570; [acyl-carrier-protein] S-malonyltransferase: fabD.
- L-Aspartate <=> Oxaloacetate. L-Aspartate + 2-Oxoglutarate <=> Oxaloacetate + L-Glutamate (R00355, EC 2.6.1.1). Catalysed by aspartate aminotransferase: FPL17_01245.
- Pyruvate <=> Phosphoenolpyruvate. ATP + Pyruvate + H2O <=> AMP + Phosphoenolpyruvate + Orthophosphate (R00199, EC 2.7.9.2). Catalysed by pyruvate, water dikinase: ppsA (FPL17_07730).
- Pyruvate <=> Acetyl-CoA. Pyruvate + CoA + NAD+ <=> Acetyl-CoA + CO2 + NADH + H+ (R00209, EC 1.2.1.104). Catalysed by pyruvate dehydrogenase E1 component: aceE (FPL17_15150); dihydrolipoyl dehydrogenase: lpdA; pyruvate dehydrogenase E2 component (dihydrolipoyllysine-residue acetyltransferase): FPL17_15155.
- Oxaloacetate <=> Phosphoenolpyruvate. GTP + Oxaloacetate <=> GDP + Phosphoenolpyruvate + CO2 (R00431, EC 4.1.1.32). Catalysed by phosphoenolpyruvate carboxykinase (GTP): FPL17_00420.
- Oxaloacetate <=> Phosphoenolpyruvate. ITP + Oxaloacetate <=> IDP + Phosphoenolpyruvate + CO2 (R00726, EC 4.1.1.32). Catalysed by phosphoenolpyruvate carboxykinase (GTP): FPL17_00420.
- Dopamine <=> 3,4-Dihydroxyphenylacetaldehyde. Dopamine + H2O + Oxygen <=> 3,4-Dihydroxyphenylacetaldehyde + Ammonia + Hydrogen peroxide (R04300, EC 1.4.3.21, 1.4.3.4). Catalysed by monoamine oxidase: FPL17_05220; primary-amine oxidase: tynA (FPL17_09110).
- (S)-4-Hydroxymandelate <=> 4-Hydroxyphenylglyoxylate. (S)-4-Hydroxymandelate + Oxygen <=> 4-Hydroxyphenylglyoxylate + Hydrogen peroxide (R06633, EC 1.1.3.46). Catalysed by 4-hydroxymandelate oxidase: FPL17_16865.
- L-Tyrosine <=> 3-(4-Hydroxyphenyl)pyruvate. L-Tyrosine + 2-Oxoglutarate <=> 3-(4-Hydroxyphenyl)pyruvate + L-Glutamate (R00734, EC 2.6.1.1, 2.6.1.57, 2.6.1.9). Catalysed by aspartate aminotransferase: FPL17_01245; histidinol-phosphate aminotransferase: FPL17_10950; aromatic-amino-acid transaminase: FPL17_13835.
- Dimethylallyl diphosphate <=> tRNA containing 6-isopentenyladenosine. Dimethylallyl diphosphate + tRNA adenine <=> Diphosphate + tRNA containing 6-isopentenyladenosine (R01122, EC 2.5.1.75). Catalysed by tRNA dimethylallyltransferase: miaA (FPL17_07675).
- Dimethylallyl diphosphate <=> 1-Hydroxy-2-methyl-2-butenyl 4-diphosphate. Dimethylallyl diphosphate + 2 Oxidized ferredoxin + H2O <=> 1-Hydroxy-2-methyl-2-butenyl 4-diphosphate + 2 Reduced ferredoxin + 2 H+ (R08210, EC 1.17.7.4). Catalysed by 4-hydroxy-3-methylbut-2-en-1-yl diphosphate reductase: ispH.
- Menaquinone <=> Menaquinol. Menaquinone + H+ + NADH <=> Menaquinol + NAD+ (R02964, EC 1.6.5.2). Catalysed by NAD(P)H dehydrogenase (quinone): FPL17_05505, FPL17_07655; NAD(P)H dehydrogenase (quinone): FPL17_10000, FPL17_13280, wrbA (FPL17_16765), FPL17_18740.
- Phylloquinol <=> Phylloquinone. Phylloquinone + NADH + H+ <=> Phylloquinol + NAD+ (R03816, EC 1.6.5.2). Catalysed by NAD(P)H dehydrogenase (quinone): FPL17_05505, FPL17_07655; NAD(P)H dehydrogenase (quinone): FPL17_10000, FPL17_13280, wrbA, FPL17_18740.
- L-Valine <=> 3-Methyl-2-oxobutanoic acid. L-Valine + Pyruvate <=> 3-Methyl-2-oxobutanoic acid + L-Alanine (R01215, EC 2.6.1.66). Catalysed by alanine-synthesizing transaminase: FPL17_07145.
- 2-Oxoglutarate <=> Succinyl-CoA. 2-Oxoglutarate + CoA + NAD+ <=> Succinyl-CoA + CO2 + NADH + H+ (R08549, EC 1.2.1.105). Catalysed by 2-oxoglutarate dehydrogenase E1 component: FPL17_18845; dihydrolipoyl dehydrogenase: lpdA; 2-oxoglutarate dehydrogenase E2 component (dihydrolipoamide succinyltransferase): odhB (FPL17_18850).
- L-Glutamate <=> 2-Oxoglutarate. 2 L-Glutamate + NADP+ <=> L-Glutamine + 2-Oxoglutarate + NADPH + H+ (R00114, EC 1.4.1.13). Catalysed by glutamate synthase (NADPH) large chain: gltB (FPL17_15905); glutamate synthase (NADPH) small chain: FPL17_15910.
- L-Glutamate <=> L-Glutamyl 5-phosphate. ATP + L-Glutamate <=> ADP + L-Glutamyl 5-phosphate (R00239, EC 2.7.2.11). Catalysed by glutamate 5-kinase: FPL17_01305.
- L-Glutamate <=> N-Acetyl-L-glutamate. Acetyl-CoA + L-Glutamate <=> CoA + N-Acetyl-L-glutamate (R00259, EC 2.3.1.1). Catalysed by glutamate N-acetyltransferase / amino-acid N-acetyltransferase: argJ (FPL17_10825); amino-acid N-acetyltransferase: FPL17_14070.
- N-Acetyl-L-glutamate <=> N-Acetyl-L-glutamate 5-phosphate. ATP + N-Acetyl-L-glutamate <=> ADP + N-Acetyl-L-glutamate 5-phosphate (R02649, EC 2.7.2.8). Catalysed by acetylglutamate kinase: argB (FPL17_09815).
- L-Glutamate + L-Aspartate 4-semialdehyde <=> 2-Oxoglutarate + L-2,4-Diaminobutanoate (R06977, EC 2.6.1.76). Catalysed by diaminobutyrate-2-oxoglutarate transaminase: FPL17_00775.
- Links L-2,4-Diaminobutanoate and 1,3-Diaminopropane. L-2,4-Diaminobutanoate <=> 1,3-Diaminopropane + CO2 (R07650, EC 4.1.1.86). Catalysed by L-2,4-diaminobutyrate decarboxylase: FPL17_00780.
- Uroporphyrinogen I <=> Coproporphyrinogen I. Uroporphyrinogen I <=> Coproporphyrinogen I + 4 CO2 (R04972, EC 4.1.1.37). Catalysed by uroporphyrinogen decarboxylase: FPL17_01115.
- Heme <=> Heme O. Heme + H2O + trans,trans-Farnesyl diphosphate <=> Heme O + Diphosphate (R07411, EC 2.5.1.141). Catalysed by heme o synthase: cyoE (FPL17_07760).
- Heme <=> Biliverdin-IX-delta. Heme + 3 Reduced acceptor + 3 Oxygen <=> Biliverdin-IX-delta + CO + Fe2+ + 3 Acceptor + 3 H2O (R11816, EC 1.14.99.58). Catalysed by heme oxygenase (biliverdin-IX-beta and delta-forming): FPL17_05105, FPL17_05520.
- 3-Phospho-D-glycerate <=> 3-Phospho-D-glyceroyl phosphate. ATP + 3-Phospho-D-glycerate <=> ADP + 3-Phospho-D-glyceroyl phosphate (R01512, EC 2.7.2.3). Catalysed by phosphoglycerate kinase: FPL17_07280.
- 3-Phospho-D-glycerate <=> 3-Phosphonooxypyruvate. 3-Phospho-D-glycerate + NAD+ <=> 3-Phosphonooxypyruvate + NADH + H+ (R01513, EC 1.1.1.95). Catalysed by D-3-phosphoglycerate dehydrogenase / 2-oxoglutarate reductase: serA (FPL17_16110).
- L-Serine <=> Pyruvate. L-Serine <=> Pyruvate + Ammonia (R00220, EC 4.3.1.17, 4.3.1.19). Catalysed by threonine dehydratase: ilvA (FPL17_04560); L-serine/L-threonine ammonia-lyase: FPL17_00110.
- L-Serine <=> O-Phospho-L-serine. O-Phospho-L-serine + H2O <=> L-Serine + Orthophosphate (R00582, EC 3.1.3.3). Catalysed by phosphoserine phosphatase: serB (FPL17_14765); phosphoserine / homoserine phosphotransferase: thrH.
- O-Phospho-L-serine <=> 3-Phosphonooxypyruvate. O-Phospho-L-serine + 2-Oxoglutarate <=> 3-Phosphonooxypyruvate + L-Glutamate (R04173, EC 2.6.1.52). Catalysed by phosphoserine aminotransferase: serC (FPL17_08440).
- L-Cystathionine <=> L-Homocysteine. L-Cystathionine + H2O <=> L-Homocysteine + Ammonia + Pyruvate (R01286, EC 4.4.1.13). Catalysed by cysteine-S-conjugate beta-lyase: FPL17_16440.
- L-Homocysteine <=> L-Methionine. 5-Methyltetrahydrofolate + L-Homocysteine <=> Tetrahydrofolate + L-Methionine (R00946, EC 2.1.1.13). Catalysed by 5-methyltetrahydrofolate--homocysteine methyltransferase: metH (FPL17_08570).
- 2-(2'-Methylthio)ethylmalic acid <=> 3-(2'-Methylthio)ethylmalic acid (R08620, EC 4.2.1.170). Catalysed by 3-isopropylmalate/(R)-2-methylmalate dehydratase large subunit: leuC.
- 2-Oxo-5-methylthiopentanoic acid <=> Homomethionine. 2-Oxo-5-methylthiopentanoic acid + L-Amino acid <=> Homomethionine + 2-Oxo acid (R08622, EC 2.6.1.-). Catalysed by branched-chain amino acid aminotransferase: FPL17_17590.
- L-Homocysteine <=> L-Methionine. 5-Methyltetrahydropteroyltri-L-glutamate + L-Homocysteine <=> Tetrahydropteroyltri-L-glutamate + L-Methionine (R04405, EC 2.1.1.14). Catalysed by 5-methyltetrahydropteroyltriglutamate--homocysteine methyltransferase: FPL17_10725.
- D-Glycerate <=> 2-Phospho-D-glycerate. D-Glycerate + ATP <=> 2-Phospho-D-glycerate + ADP (R08572, EC 2.7.1.165). Catalysed by glycerate 2-kinase: FPL17_08245.
- 2-Phospho-D-glycerate <=> Phosphoenolpyruvate. 2-Phospho-D-glycerate <=> Phosphoenolpyruvate + H2O (R00658, EC 4.2.1.11). Catalysed by enolase 1/2/3: FPL17_04665.
- 2-Phospho-D-glycerate <=> 3-Phospho-D-glycerate (R01518, EC 5.4.2.12). Catalysed by 2,3-bisphosphoglycerate-independent phosphoglycerate mutase: FPL17_13045.
- Ammonia <=> L-Glutamine. L-Glutamine + H2O <=> L-Glutamate + Ammonia (R00256, EC 3.5.1.2, 6.3.5.5). Catalysed by glutaminase: FPL17_08585; carbamoyl-phosphate synthase large subunit: carB; carbamoyl-phosphate synthase small subunit: carA.
- L-Proline <=> (S)-1-Pyrroline-5-carboxylate. L-Proline + NAD+ <=> (S)-1-Pyrroline-5-carboxylate + NADH + H+ (R01248, EC 1.5.1.2). Catalysed by pyrroline-5-carboxylate reductase: FPL17_11085.
- L-Proline <=> (S)-1-Pyrroline-5-carboxylate. L-Proline + NADP+ <=> (S)-1-Pyrroline-5-carboxylate + NADPH + H+ (R01251, EC 1.5.1.2). Catalysed by pyrroline-5-carboxylate reductase: FPL17_11085.
- L-Proline <=> (S)-1-Pyrroline-5-carboxylate. L-Proline + Quinone <=> (S)-1-Pyrroline-5-carboxylate + Hydroquinone (R01253, EC 1.5.5.2). Catalysed by RHH-type transcriptional regulator, proline utilization regulon repressor / proline dehydrogenase / delta 1-pyrroline-5-carboxylate dehydrogenase: putA (FPL17_06770).
- ATP + Glycerol <=> ADP + sn-Glycerol 3-phosphate (R00847, EC 2.7.1.30). Catalysed by glycerol kinase: glpK (FPL17_00400).
- Links Triacylglycerol and 1,2-Diacyl-sn-glycerol. Triacylglycerol + H2O <=> 1,2-Diacyl-sn-glycerol + Fatty acid (R02250, EC 3.1.1.3). Catalysed by triacylglycerol lipase: FPL17_03500.
- CDP-diacylglycerol <=> Phosphatidylserine. CDP-diacylglycerol + L-Serine <=> CMP + Phosphatidylserine (R01800, EC 2.7.8.8). Catalysed by CDP-diacylglycerol---serine O-phosphatidyltransferase: pssA (FPL17_11760).
- Phosphatidylserine <=> Phosphatidylethanolamine. Phosphatidylserine <=> Phosphatidylethanolamine + CO2 (R02055, EC 4.1.1.65). Catalysed by phosphatidylserine decarboxylase: psd (FPL17_14805).
- Phosphatidate <=> CDP-diacylglycerol. CTP + Phosphatidate <=> Diphosphate + CDP-diacylglycerol (R01799, EC 2.7.7.41). Catalysed by phosphatidate cytidylyltransferase: FPL17_05495, FPL17_06070.
- Phosphatidylcholine <=> 1,2-Diacyl-sn-glycerol. Phosphatidylcholine + H2O <=> 1,2-Diacyl-sn-glycerol + Choline phosphate (R01312, EC 3.1.4.3). Catalysed by phospholipase C: FPL17_05540, FPL17_14015.
- 1,2-Diacyl-sn-glycerol <=> Phosphatidate. ATP + 1,2-Diacyl-sn-glycerol <=> ADP + Phosphatidate (R02240, EC 2.7.1.107). Catalysed by diacylglycerol kinase (ATP): FPL17_00445.
- Links Triacylglycerol and 1,2-Diacyl-sn-glycerol. Triacylglycerol + CoA <=> 1,2-Diacyl-sn-glycerol + Acyl-CoA (R02251, EC 2.3.1.20). Catalysed by wax synthase / diacylglycerol O-acyltransferase: FPL17_18360.
- Phosphatidylcholine <=> (9Z,12Z,15Z)-Octadecatrienoic acid. Phosphatidylcholine + H2O <=> 1-Acyl-sn-glycero-3-phosphocholine + (9Z,12Z,15Z)-Octadecatrienoic acid (R07859, EC 3.1.1.4). Catalysed by phospholipase A1/A2: FPL17_04535.
- Phosphatidylcholine <=> (9Z,12Z,15Z)-Octadecatrienoic acid. Phosphatidylcholine + H2O <=> 2-Acyl-sn-glycero-3-phosphocholine + (9Z,12Z,15Z)-Octadecatrienoic acid (R07860, EC 3.1.1.32). Catalysed by phospholipase A1/A2: FPL17_04535.
- Phosphatidylethanolamine <=> 1,2-Diacyl-sn-glycerol. Phosphatidylethanolamine + H2O <=> 1,2-Diacyl-sn-glycerol + Ethanolamine phosphate (R02052, EC 3.1.4.3). Catalysed by phospholipase C: FPL17_05540, FPL17_14015.
- ADP <=> ATP. ATP + NDP <=> ADP + Nucleoside triphosphate (R00331, EC 2.7.4.6). Catalysed by nucleoside-diphosphate kinase: FPL17_17230.
- L-Glutamate 5-semialdehyde <=> L-Glutamyl 5-phosphate. L-Glutamate 5-semialdehyde + Orthophosphate + NADP+ <=> L-Glutamyl 5-phosphate + NADPH + H+ (R03313, EC 1.2.1.41). Catalysed by glutamate-5-semialdehyde dehydrogenase: FPL17_16940.
- N-Acetyl-L-glutamate 5-semialdehyde <=> N-Acetyl-L-glutamate 5-phosphate. N-Acetyl-L-glutamate 5-semialdehyde + Orthophosphate + NADP+ <=> N-Acetyl-L-glutamate 5-phosphate + NADPH + H+ (R03443, EC 1.2.1.38). Catalysed by N-acetyl-gamma-glutamyl-phosphate reductase: FPL17_04585.
- N-Methylputrescine <=> 1-Methylpyrrolinium. N-Methylputrescine + Oxygen + H+ <=> 1-Methylpyrrolinium + Hydrogen peroxide + Ammonia (R04027, EC 1.4.3.21). Catalysed by primary-amine oxidase: tynA.
- sn-Glycerol 3-phosphate <=> Glycerone phosphate. sn-Glycerol 3-phosphate + NAD+ <=> Glycerone phosphate + NADH + H+ (R00842, EC 1.1.1.94). Catalysed by glycerol-3-phosphate dehydrogenase (NAD(P)+): FPL17_07260.
- sn-Glycerol 3-phosphate <=> Glycerone phosphate. sn-Glycerol 3-phosphate + NADP+ <=> Glycerone phosphate + NADPH + H+ (R00844, EC 1.1.1.94). Catalysed by glycerol-3-phosphate dehydrogenase (NAD(P)+): FPL17_07260.
- sn-Glycerol 3-phosphate <=> Glycerone phosphate. sn-Glycerol 3-phosphate + FAD <=> Glycerone phosphate + FADH2 (R00848, EC 1.1.5.3). Catalysed by glycerol-3-phosphate dehydrogenase: FPL17_00410.
- sn-Glycerol 3-phosphate <=> 1-Acyl-sn-glycerol 3-phosphate. sn-Glycerol 3-phosphate + Acyl-CoA <=> 1-Acyl-sn-glycerol 3-phosphate + CoA (R00851, EC 2.3.1.15). Catalysed by glycerol-3-phosphate O-acyltransferase: plsB (FPL17_16400).
- D-Ribulose 5-phosphate <=> D-Xylulose 5-phosphate (R01529, EC 5.1.3.1). Catalysed by ribulose-phosphate 3-epimerase: FPL17_10865.
- 2-Polyprenyl-6-methoxyphenol <=> 2-Polyprenyl-6-methoxy-1,4-benzoquinone. 2-Polyprenyl-6-methoxyphenol + Oxygen <=> 2-Polyprenyl-6-methoxy-1,4-benzoquinone + H2O (R08773, EC 1.14.13.-). Catalysed by 2-octaprenyl-6-methoxyphenol hydroxylase: ubiH.
- 2-Polyprenyl-6-methoxy-1,4-benzoquinone <=> 2-Polyprenyl-3-methyl-6-methoxy-1,4-benzoquinone. 2-Polyprenyl-6-methoxy-1,4-benzoquinone + S-Adenosyl-L-methionine <=> 2-Polyprenyl-3-methyl-6-methoxy-1,4-benzoquinone + S-Adenosyl-L-homocysteine (R08774). Catalysed by demethylmenaquinone methyltransferase / 2-methoxy-6-polyprenyl-1,4-benzoquinol methylase: ubiE.
- 2-Polyprenyl-3-methyl-6-methoxy-1,4-benzoquinone <=> 2-Polyprenyl-3-methyl-5-hydroxy-6-methoxy-1,4-benzoquinone. 2-Polyprenyl-3-methyl-6-methoxy-1,4-benzoquinone + Reduced acceptor + Oxygen <=> 2-Polyprenyl-3-methyl-5-hydroxy-6-methoxy-1,4-benzoquinone + Acceptor + H2O (R08775, EC 1.14.13.-). Catalysed by 3-demethoxyubiquinol 3-hydroxylase: coq7.
- D-Fructose 1,6-bisphosphate <=> Glycerone phosphate + D-Glyceraldehyde 3-phosphate (R01068, EC 4.1.2.13). Catalysed by fructose-bisphosphate aldolase, class II: FPL17_04140.
- D-Glyceraldehyde 3-phosphate <=> Glycerone phosphate (R01015, EC 5.3.1.1). Catalysed by triosephosphate isomerase (TIM): FPL17_12575.
- D-Glyceraldehyde 3-phosphate <=> 3-Phospho-D-glyceroyl phosphate. D-Glyceraldehyde 3-phosphate + Orthophosphate + NAD+ <=> 3-Phospho-D-glyceroyl phosphate + NADH + H+ (R01061, EC 1.2.1.12). Catalysed by glyceraldehyde 3-phosphate dehydrogenase (phosphorylating): FPL17_01280, FPL17_07855.
- D-Glyceraldehyde 3-phosphate + D-Fructose 6-phosphate <=> D-Erythrose 4-phosphate + D-Xylulose 5-phosphate. D-Fructose 6-phosphate + D-Glyceraldehyde 3-phosphate <=> D-Erythrose 4-phosphate + D-Xylulose 5-phosphate (R01067, EC 2.2.1.1). Catalysed by transketolase: tkt (FPL17_06860).
- D-Glyceraldehyde 3-phosphate + Sedoheptulose 7-phosphate <=> D-Xylulose 5-phosphate + D-Ribose 5-phosphate. Sedoheptulose 7-phosphate + D-Glyceraldehyde 3-phosphate <=> D-Ribose 5-phosphate + D-Xylulose 5-phosphate (R01641, EC 2.2.1.1). Catalysed by transketolase: tkt.
- D-Ribose 5-phosphate <=> 5-Phospho-alpha-D-ribose 1-diphosphate. ATP + D-Ribose 5-phosphate <=> AMP + 5-Phospho-alpha-D-ribose 1-diphosphate (R01049, EC 2.7.6.1). Catalysed by ribose-phosphate pyrophosphokinase: FPL17_10070.
- D-Ribose 5-phosphate <=> D-Ribulose 5-phosphate (R01056, EC 5.3.1.6). Catalysed by ribose 5-phosphate isomerase A: rpiA (FPL17_04565).
- D-Glyceraldehyde 3-phosphate + Sedoheptulose 7-phosphate <=> D-Erythrose 4-phosphate + D-Fructose 6-phosphate. Sedoheptulose 7-phosphate + D-Glyceraldehyde 3-phosphate <=> D-Erythrose 4-phosphate + D-Fructose 6-phosphate (R08575, EC 2.2.1.2). Catalysed by transaldolase: tal (FPL17_07515).
- D-Fructose 6-phosphate <=> D-Fructose 1,6-bisphosphate. D-Fructose 1,6-bisphosphate + H2O <=> D-Fructose 6-phosphate + Orthophosphate (R00762, EC 3.1.3.11). Catalysed by fructose-1,6-bisphosphatase I: FPL17_08330.
- 2-Oxoadipate <=> Glutaryl-CoA. 2-Oxoadipate + CoA + NAD+ <=> Glutaryl-CoA + CO2 + NADH + H+ (R01933, EC 1.2.1.-). Catalysed by dihydrolipoyl dehydrogenase: lpdA; 2-oxoglutarate dehydrogenase E2 component (dihydrolipoamide succinyltransferase): odhB.
- Glutaryl-CoA <=> Crotonoyl-CoA. Glutaryl-CoA + Electron-transferring flavoprotein <=> Crotonoyl-CoA + Reduced electron-transferring flavoprotein + CO2 (R02488, EC 1.3.8.6). Catalysed by glutaryl-CoA dehydrogenase: FPL17_13350.
- Indole <=> L-Tryptophan. L-Serine + Indole <=> L-Tryptophan + H2O (R00674, EC 4.2.1.20). Catalysed by tryptophan synthase alpha chain: FPL17_17825; tryptophan synthase beta chain: trpB.
- Shikimate <=> 3-Dehydroshikimate. Shikimate + PQQ <=> 3-Dehydroshikimate + PQQH2 (R02415, EC 1.1.5.8). Catalysed by quinate dehydrogenase (quinone): FPL17_02780.
- Urea <=> Urea-1-carboxylate. ATP + Urea + HCO3- <=> ADP + Orthophosphate + Urea-1-carboxylate (R00774, EC 6.3.4.6). Catalysed by urea/guanidine carboxylase: uca (FPL17_04770).
- Urea-1-carboxylate <=> CO2. Urea-1-carboxylate + H2O <=> 2 CO2 + 2 Ammonia (R00005, EC 3.5.1.54). Catalysed by allophanate hydrolase: atzF (FPL17_04765).
- Propanoyl-CoA <=> (S)-Methylmalonyl-CoA. ATP + Propanoyl-CoA + HCO3- <=> ADP + Orthophosphate + (S)-Methylmalonyl-CoA (R01859, EC 6.4.1.3). Catalysed by acetyl-CoA/propionyl-CoA/long-chain acyl-CoA carboxylase, biotin carboxylase, biotin carboxyl carrier protein: FPL17_01605.
- Prephenate <=> 3-(4-Hydroxyphenyl)pyruvate. Prephenate + NAD+ <=> 3-(4-Hydroxyphenyl)pyruvate + CO2 + NADH + H+ (R01728, EC 1.3.1.12). Catalysed by cyclohexadieny/prephenate dehydrogenase / 3-phosphoshikimate 1-carboxyvinyltransferase: FPL17_04025.
- Isocitrate <=> Oxalosuccinate. Isocitrate + NADP+ <=> Oxalosuccinate + NADPH + H+ (R01899, EC 1.1.1.42). Catalysed by isocitrate dehydrogenase: FPL17_00625, FPL17_00640.
- Oxalosuccinate <=> 2-Oxoglutarate. Oxalosuccinate <=> 2-Oxoglutarate + CO2 (R00268, EC 1.1.1.42). Catalysed by isocitrate dehydrogenase: FPL17_00625, FPL17_00640.
- (S)-Malate <=> Oxaloacetate. (S)-Malate + Quinone <=> Oxaloacetate + Hydroquinone (R00361, EC 1.1.5.4). Catalysed by malate dehydrogenase (quinone): mqo (FPL17_10740).
- (S)-Malate <=> Fumarate. (S)-Malate <=> Fumarate + H2O (R01082, EC 4.2.1.2). Catalysed by fumarate hydratase, class I: FPL17_16910; fumarate hydratase, class II: fumC (FPL17_06140).
- D-Glucose 1-phosphate <=> alpha-D-Glucose 6-phosphate (R00959, EC 5.4.2.2). Catalysed by phosphomannomutase / phosphoglucomutase: FPL17_09820.
- alpha-D-Glucose 6-phosphate <=> beta-D-Glucose 6-phosphate (R02739, EC 5.3.1.9). Catalysed by glucose-6-phosphate isomerase: FPL17_13870.
- alpha-D-Glucose 6-phosphate <=> beta-D-Fructose 6-phosphate (R02740, EC 5.3.1.9). Catalysed by glucose-6-phosphate isomerase: FPL17_13870.
- alpha-D-Glucose 6-phosphate <=> D-Fructose 6-phosphate (R13199, EC 5.3.1.9). Catalysed by glucose-6-phosphate isomerase: FPL17_13870.
- D-Glucose 1-phosphate <=> D-Glucose 6-phosphate (R08639, EC 5.4.2.2). Catalysed by phosphomannomutase / phosphoglucomutase: FPL17_09820.
- D-Glucose <=> D-Glucono-1,5-lactone. D-Glucose + Ubiquinone <=> D-Glucono-1,5-lactone + Ubiquinol (R06620, EC 1.1.5.2). Catalysed by quinoprotein glucose dehydrogenase: FPL17_17960.
- D-Glucose 6-phosphate <=> D-Fructose 6-phosphate (R00771, EC 5.3.1.9). Catalysed by glucose-6-phosphate isomerase: FPL17_13870.
- L-Homoserine <=> O-Succinyl-L-homoserine. Succinyl-CoA + L-Homoserine <=> CoA + O-Succinyl-L-homoserine (R01777, EC 2.3.1.46). Catalysed by homoserine O-acetyltransferase/O-succinyltransferase: FPL17_16845.
- Succinate <=> Succinyl-CoA. ATP + Succinate + CoA <=> ADP + Orthophosphate + Succinyl-CoA (R00405, EC 6.2.1.5). Catalysed by succinyl-CoA synthetase alpha subunit: sucD (FPL17_18865); succinyl-CoA synthetase beta subunit: sucC (FPL17_18860).
- Succinate <=> Fumarate. Quinone + Succinate <=> Hydroquinone + Fumarate (R02164, EC 1.3.5.1). Catalysed by succinate dehydrogenase flavoprotein subunit: FPL17_18830; succinate dehydrogenase iron-sulfur subunit: FPL17_18835; succinate dehydrogenase cytochrome b subunit: sdhC (FPL17_18820); succinate dehydrogenase membrane anchor subunit: sdhD (FPL17_18825).
- Succinate <=> Succinyl-CoA. Succinyl-CoA + Acetate <=> Acetyl-CoA + Succinate (R10343, EC 2.8.3.18). Catalysed by succinyl-CoA:acetate CoA-transferase: FPL17_15650.
- L-Threonine <=> 2-Oxobutanoate. L-Threonine <=> 2-Oxobutanoate + Ammonia (R00996, EC 4.3.1.19). Catalysed by threonine dehydratase: ilvA; L-serine/L-threonine ammonia-lyase: FPL17_00110.
- beta-Citronellol <=> (R)-(+)-Citronellal. beta-Citronellol + NAD+ <=> (R)-(+)-Citronellal + NADH + H+ (R10125, EC 1.1.1.-). Catalysed by citronellol/citronellal dehydrogenase: FPL17_02910.
- Penicillin <=> 6-Aminopenicillanate. Penicillin + H2O <=> Carboxylate + 6-Aminopenicillanate (R02170, EC 3.5.1.11). Catalysed by penicillin G amidase: FPL17_09090.
- Penicillin <=> Penicilloic acid. Penicillin + H2O <=> Penicilloic acid (R06363, EC 3.5.2.6). Catalysed by beta-lactamase class A: bla (FPL17_06560).
- Fe-coproporphyrin III <=> Coproporphyrin III. Fe-coproporphyrin III + 2 H+ <=> Coproporphyrin III + Fe2+ (R11329, EC 4.99.1.9). Catalysed by protoporphyrin/coproporphyrin ferrochelatase: FPL17_12300.
- Aminofructose 6-phosphate <=> Iminoerythrose 4-phosphate. Aminofructose 6-phosphate + D-Ribose 5-phosphate <=> Iminoerythrose 4-phosphate + Sedoheptulose 7-phosphate (R06590, EC 2.2.1.1). Catalysed by transketolase: tkt.
- Cadaverine <=> 5-Aminopentanal. Cadaverine + H2O + Oxygen <=> 5-Aminopentanal + Ammonia + Hydrogen peroxide (R06740, EC 1.4.3.21). Catalysed by primary-amine oxidase: tynA.
- AMP <=> ADP. ATP + AMP <=> 2 ADP (R00127, EC 2.7.4.3). Catalysed by adenylate kinase: FPL17_00885.
- IMP <=> 1-(5'-Phosphoribosyl)-5-formamido-4-imidazolecarboxamide. IMP + H2O <=> 1-(5'-Phosphoribosyl)-5-formamido-4-imidazolecarboxamide (R01127, EC 3.5.4.10). Catalysed by phosphoribosylaminoimidazolecarboxamide formyltransferase / IMP cyclohydrolase: purH (FPL17_07985).
- IMP <=> Xanthosine 5'-phosphate. IMP + NAD+ + H2O <=> Xanthosine 5'-phosphate + NADH + H+ (R01130, EC 1.1.1.205). Catalysed by IMP dehydrogenase: guaB (FPL17_15185).
- Xanthosine 5'-phosphate <=> Xanthine. Xanthosine 5'-phosphate + Diphosphate <=> Xanthine + 5-Phospho-alpha-D-ribose 1-diphosphate (R02142, EC 2.4.2.22, 2.4.2.8). Catalysed by hypoxanthine phosphoribosyltransferase: hpt (FPL17_14335); xanthine phosphoribosyltransferase: FPL17_11840.
- Xanthosine 5'-phosphate <=> Xanthosine. Xanthosine 5'-phosphate + H2O <=> Xanthosine + Orthophosphate (R02719, EC 3.1.3.5). Catalysed by 5'-nucleotidase: FPL17_17795; 5'/3'-nucleotidase: surE (FPL17_01965).
- Xanthosine <=> Xanthine. Xanthosine + Orthophosphate <=> Xanthine + alpha-D-Ribose 1-phosphate (R02297, EC 2.4.2.1). Catalysed by purine/pyrimidine-nucleoside phosphorylase: FPL17_12610.
- L-Asparagine <=> L-Aspartate. L-Asparagine + H2O <=> L-Aspartate + Ammonia (R00485, EC 3.5.1.1). Catalysed by L-asparaginase: FPL17_12045.
- Sulfate <=> Adenylyl sulfate. ATP + Sulfate <=> Diphosphate + Adenylyl sulfate (R00529, EC 2.7.7.4). Catalysed by sulfate adenylyltransferase subunit 1: cysN (FPL17_01370); sulfate adenylyltransferase subunit 2: cysD (FPL17_01365).
- N-Acetylornithine <=> L-Ornithine. N-Acetylornithine + H2O <=> Acetate + L-Ornithine (R00669, EC 3.5.1.16). Catalysed by acetylornithine deacetylase: argE (FPL17_13700).
- Ethanol <=> Acetaldehyde. Ethanol + NADP+ <=> Acetaldehyde + NADPH + H+ (R00746, EC 1.1.1.2). Catalysed by alcohol/geraniol dehydrogenase (NADP+): FPL17_14620.
- Ethanol <=> Acetaldehyde. Ethanol + NAD+ <=> Acetaldehyde + NADH + H+ (R00754, EC 1.1.1.1). Catalysed by alcohol dehydrogenase: FPL17_06590, FPL17_18750; S-(hydroxymethyl)glutathione dehydrogenase / alcohol dehydrogenase: FPL17_04755.
- 5-Phosphoribosylamine <=> 5-Phospho-alpha-D-ribose 1-diphosphate. 5-Phosphoribosylamine + Diphosphate + L-Glutamate <=> L-Glutamine + 5-Phospho-alpha-D-ribose 1-diphosphate + H2O (R01072, EC 2.4.2.14). Catalysed by amidophosphoribosyltransferase: purF (FPL17_07230).
- L-Leucine <=> 4-Methyl-2-oxopentanoate. L-Leucine + 2-Oxoglutarate <=> 4-Methyl-2-oxopentanoate + L-Glutamate (R01090, EC 2.6.1.42). Catalysed by branched-chain amino acid aminotransferase: FPL17_17590.
- Butanoyl-CoA <=> Crotonoyl-CoA. Butanoyl-CoA + FAD <=> FADH2 + Crotonoyl-CoA (R01175, EC 1.3.8.1, 1.3.8.7). Catalysed by butyryl-CoA dehydrogenase: FPL17_13725; acyl-CoA dehydrogenase: FPL17_06015, FPL17_14290, FPL17_17070.
- (S)-3-Hydroxybutanoyl-CoA <=> Acetoacetyl-CoA. (S)-3-Hydroxybutanoyl-CoA + NAD+ <=> Acetoacetyl-CoA + NADH + H+ (R01975, EC 1.1.1.35). Catalysed by 3-hydroxyacyl-CoA dehydrogenase / enoyl-CoA hydratase / 3-hydroxybutyryl-CoA epimerase / enoyl-CoA isomerase: fadB (FPL17_12680).
- N-Acetylornithine <=> N-Acetyl-L-glutamate 5-semialdehyde. N-Acetylornithine + 2-Oxoglutarate <=> N-Acetyl-L-glutamate 5-semialdehyde + L-Glutamate (R02283, EC 2.6.1.11). Catalysed by acetylornithine/N-succinyldiaminopimelate aminotransferase: FPL17_04415.
- Long-chain alcohol <=> Wax ester. Long-chain acyl-CoA + Long-chain alcohol <=> CoA + Wax ester (R13459, EC 2.3.1.75). Catalysed by wax synthase / diacylglycerol O-acyltransferase: FPL17_18360.
- (S)-3-Hydroxybutanoyl-CoA <=> Crotonoyl-CoA. (S)-3-Hydroxybutanoyl-CoA <=> Crotonoyl-CoA + H2O (R03026, EC 4.2.1.17). Catalysed by enoyl-CoA hydratase: FPL17_05960, FPL17_13720; 3-hydroxyacyl-CoA dehydrogenase / enoyl-CoA hydratase / 3-hydroxybutyryl-CoA epimerase / enoyl-CoA isomerase: fadB.
- (S)-2-Methylbutanoyl-CoA <=> 2-Methylbut-2-enoyl-CoA. (S)-2-Methylbutanoyl-CoA + Acceptor <=> 2-Methylbut-2-enoyl-CoA + Reduced acceptor (R03172, EC 1.3.8.1, 1.3.8.7). Catalysed by butyryl-CoA dehydrogenase: FPL17_13725; acyl-CoA dehydrogenase: FPL17_06015, FPL17_14290, FPL17_17070.
- 5-Phosphoribosylamine <=> 5'-Phosphoribosylglycinamide. ATP + 5-Phosphoribosylamine + Glycine <=> ADP + Orthophosphate + 5'-Phosphoribosylglycinamide (R04144, EC 6.3.4.13). Catalysed by phosphoribosylamine---glycine ligase: purD (FPL17_07990).
- 5'-Phosphoribosylglycinamide <=> 5'-Phosphoribosyl-N-formylglycinamide. 10-Formyltetrahydrofolate + 5'-Phosphoribosylglycinamide <=> Tetrahydrofolate + 5'-Phosphoribosyl-N-formylglycinamide (R04325, EC 2.1.2.2). Catalysed by phosphoribosylglycinamide formyltransferase 1: FPL17_08385.
- 5'-Phosphoribosyl-N-formylglycinamide <=> 2-(Formamido)-N1-(5'-phosphoribosyl)acetamidine. ATP + 5'-Phosphoribosyl-N-formylglycinamide + L-Glutamine + H2O <=> ADP + Orthophosphate + 2-(Formamido)-N1-(5'-phosphoribosyl)acetamidine + L-Glutamate (R04463, EC 6.3.5.3). Catalysed by phosphoribosylformylglycinamidine synthase: purL (FPL17_08270).
- Aminoimidazole ribotide <=> 5-Carboxyamino-1-(5-phospho-D-ribosyl)imidazole. ATP + Aminoimidazole ribotide + HCO3- <=> ADP + Orthophosphate + 5-Carboxyamino-1-(5-phospho-D-ribosyl)imidazole (R07404, EC 6.3.4.18). Catalysed by 5-(carboxyamino)imidazole ribonucleotide synthase: FPL17_14250.
- 5-Carboxyamino-1-(5-phospho-D-ribosyl)imidazole <=> 1-(5-Phospho-D-ribosyl)-5-amino-4-imidazolecarboxylate (R07405, EC 5.4.99.18). Catalysed by 5-(carboxyamino)imidazole ribonucleotide mutase: purE (FPL17_14255).
- 1-(5-Phospho-D-ribosyl)-5-amino-4-imidazolecarboxylate <=> 1-(5'-Phosphoribosyl)-5-amino-4-(N-succinocarboxamide)-imidazole. ATP + 1-(5-Phospho-D-ribosyl)-5-amino-4-imidazolecarboxylate + L-Aspartate <=> ADP + Orthophosphate + 1-(5'-Phosphoribosyl)-5-amino-4-(N-succinocarboxamide)-imidazole (R04591, EC 6.3.2.6). Catalysed by phosphoribosylaminoimidazole-succinocarboxamide synthase: purC (FPL17_14695).
- 1-(5'-Phosphoribosyl)-5-amino-4-(N-succinocarboxamide)-imidazole <=> 1-(5'-Phosphoribosyl)-5-amino-4-imidazolecarboxamide. 1-(5'-Phosphoribosyl)-5-amino-4-(N-succinocarboxamide)-imidazole <=> Fumarate + 1-(5'-Phosphoribosyl)-5-amino-4-imidazolecarboxamide (R04559, EC 4.3.2.2). Catalysed by adenylosuccinate lyase: purB (FPL17_01895).
- 1-(5'-Phosphoribosyl)-5-amino-4-imidazolecarboxamide <=> 1-(5'-Phosphoribosyl)-5-formamido-4-imidazolecarboxamide. 10-Formyltetrahydrofolate + 1-(5'-Phosphoribosyl)-5-amino-4-imidazolecarboxamide <=> Tetrahydrofolate + 1-(5'-Phosphoribosyl)-5-formamido-4-imidazolecarboxamide (R04560, EC 2.1.2.3). Catalysed by phosphoribosylaminoimidazolecarboxamide formyltransferase / IMP cyclohydrolase: purH.
- 5'-Phosphoribosylglycinamide <=> 5'-Phosphoribosyl-N-formylglycinamide. Formate + ATP + 5'-Phosphoribosylglycinamide <=> ADP + Orthophosphate + 5'-Phosphoribosyl-N-formylglycinamide (R06974, EC 6.3.1.21). Catalysed by phosphoribosylglycinamide formyltransferase 2: purT (FPL17_07085).
- (2S,3S)-3-Hydroxy-2-methylbutanoyl-CoA <=> 2-Methylacetoacetyl-CoA. (2S,3S)-3-Hydroxy-2-methylbutanoyl-CoA + NAD+ <=> 2-Methylacetoacetyl-CoA + NADH + H+ (R04203, EC 1.1.1.35). Catalysed by 3-hydroxyacyl-CoA dehydrogenase / enoyl-CoA hydratase / 3-hydroxybutyryl-CoA epimerase / enoyl-CoA isomerase: fadB.
- (2S,3S)-3-Hydroxy-2-methylbutanoyl-CoA <=> 2-Methylbut-2-enoyl-CoA. (2S,3S)-3-Hydroxy-2-methylbutanoyl-CoA <=> 2-Methylbut-2-enoyl-CoA + H2O (R04204, EC 4.2.1.17). Catalysed by enoyl-CoA hydratase: FPL17_05960, FPL17_13720; 3-hydroxyacyl-CoA dehydrogenase / enoyl-CoA hydratase / 3-hydroxybutyryl-CoA epimerase / enoyl-CoA isomerase: fadB.
- 2-Octaprenyl-6-methoxy-1,4-benzoquinone <=> 2-Octaprenyl-3-methyl-6-methoxy-1,4-benzoquinone. 2-Octaprenyl-6-methoxy-1,4-benzoquinone + S-Adenosyl-L-methionine <=> 2-Octaprenyl-3-methyl-6-methoxy-1,4-benzoquinone + S-Adenosyl-L-homocysteine (R04990). Catalysed by demethylmenaquinone methyltransferase / 2-methoxy-6-polyprenyl-1,4-benzoquinol methylase: ubiE.
- 2-Octaprenyl-3-methyl-5-hydroxy-6-methoxy-1,4-benzoquinone <=> Ubiquinone-8. 2-Octaprenyl-3-methyl-5-hydroxy-6-methoxy-1,4-benzoquinone + S-Adenosyl-L-methionine <=> Ubiquinone-8 + S-Adenosyl-L-homocysteine (R05614, EC 2.1.1.64). Catalysed by 2-polyprenyl-6-hydroxyphenyl methylase / 3-demethylubiquinone-9 3-methyltransferase: ubiG.
- Very-long-chain acyl-CoA <=> Very-long-chain alpha-carboxyacyl-CoA. ATP + Very-long-chain acyl-CoA + HCO3- <=> ADP + Orthophosphate + Very-long-chain alpha-carboxyacyl-CoA (R13256, EC 6.4.1.-). Catalysed by acetyl-CoA/propionyl-CoA/long-chain acyl-CoA carboxylase, biotin carboxylase, biotin carboxyl carrier protein: FPL17_01605.
- UDP-glucose <=> D-Glucose 1-phosphate. UTP + D-Glucose 1-phosphate <=> Diphosphate + UDP-glucose (R00289, EC 2.7.7.9). Catalysed by UTP--glucose-1-phosphate uridylyltransferase: galU (FPL17_13880).
- Enzyme N6-(dihydrolipoyl)lysine + NAD+ <=> Enzyme N6-(lipoyl)lysine + NADH + H+ (R07618, EC 1.8.1.4). Catalysed by dihydrolipoyl dehydrogenase: lpdA.

Modules complete in this genome
- Valine/isoleucine biosynthesis, pyruvate => valine / 2-oxobutanoate => isoleucine (M00019)
- Cysteine biosynthesis, serine => cysteine (M00021)
- Shikimate pathway, phosphoenolpyruvate + erythrose-4P => chorismate (M00022)
- Tryptophan biosynthesis, chorismate => tryptophan (M00023)
- Phenylalanine biosynthesis, chorismate => phenylpyruvate => phenylalanine (M00024)
- Histidine biosynthesis, PRPP => histidine (M00026)
- Tyrosine biosynthesis, chorismate => arogenate => tyrosine (M00040)
- Glyoxylate cycle (M00012)
- Pantothenate biosynthesis, valine/L-aspartate => pantothenate (M00119)
- Threonine biosynthesis, aspartate => homoserine => threonine (M00018)
- Heme biosynthesis, plants and bacteria, glutamate => heme (M00121)
- Leucine biosynthesis, 2-oxoisovalerate => 2-oxoisocaproate (M00432)
- Siroheme biosynthesis, glutamyl-tRNA => siroheme (M00846)

Related pathways
- Glycolysis / Gluconeogenesis; Citrate cycle (TCA cycle); Pentose phosphate pathway; Ascorbate and aldarate metabolism; Mycolic acid biosynthesis; Ubiquinone and other terpenoid-quinone biosynthesis; Arginine biosynthesis; Purine metabolism; Alanine, aspartate and glutamate metabolism; Glycine, serine and threonine metabolism; Monobactam biosynthesis; Cysteine and methionine metabolism; Valine, leucine and isoleucine degradation; Valine, leucine and isoleucine biosynthesis; Lysine biosynthesis; Carbapenem biosynthesis; Histidine metabolism; Tryptophan metabolism; Phenylalanine, tyrosine and tryptophan biosynthesis; Novobiocin biosynthesis; Cyanoamino acid metabolism; Starch and sucrose metabolism; Glycerophospholipid metabolism; alpha-Linolenic acid metabolism; Glyoxylate and dicarboxylate metabolism; Butanoate metabolism; Riboflavin metabolism; Pantothenate and CoA biosynthesis; Porphyrin metabolism; Terpenoid backbone biosynthesis; Biosynthesis of various other secondary metabolites; Biosynthesis of various plant secondary metabolites
